Achromobacter xylosoxidans GCA_013282255.1 (cristalzucsd/Achromobacter_xylosoxidans): Tyrosine metabolism
Organism: Achromobacter xylosoxidans
4 reactions and 4 genes.
The model file names no subsystems; reactions are grouped by the subsystem or pathway that their identifiers have in BiGG, VMH, KEGG or MetaCyc, so a group may be only a fragment of its pathway.

- 3-(4-Hydroxyphenyl)pyruvate + O2 -> CO2 + Homogentisate in the cytoplasm. 4 Hydroxyphenylpyruvateoxygen oxidoreductase (EC 1.13.11.27), encoded by G_QKI76474__46__1.
- O2 + Homogentisate -> H+ + 4 Maleylacetoacetate in the cytoplasm. Homogentisateoxygen 1 2 oxidoreductase decyclizing (EC 1.13.11.5), encoded by G_QKI74944__46__1 or G_QKI74944__46__1.
- 4 Maleylacetoacetate -> 4 Fumarylacetoacetate in the cytoplasm. Maleylacetoacetate isomerase (EC 5.2.1.2), encoded by G_QKI77292__46__1.
- H2O + 4 Fumarylacetoacetate -> H+ + Acetoacetate + Fumarate in the cytoplasm. Fumarylacetoacetase (EC 3.7.1.2), encoded by G_QKI74945__46__1.

Genes: G_QKI76474__46__1, G_QKI77292__46__1, G_QKI74945__46__1, G_QKI74944__46__1